One subsystem of No description (dengxiao01/model_contorl), a genome-scale metabolic model of Klebsiella pneumoniae subsp. pneumoniae MGH 78578: 5 reactions and 5 genes.
The model file names no subsystems; reactions are grouped by the subsystem or pathway that their identifiers have in BiGG, VMH, KEGG or MetaCyc, so a group may be only a fragment of its pathway.

1. mnxr100099, EC 3.6.1.11, 3.6.1.40
   guanosine 3',5'-bis(diphosphate) + H(+) + phosphate <=> guanosine 3'-diphosphate 5'-triphosphate + H2O  (generic compartment 1)
   Genes: gppA;KPN78578_42280;KPN_04280
   Rhea 13073, 13074; KEGG R03409; MetaNetX MNXR100099

2. mnxr112934, EC 1.14.13.113
   NADH + urate + H(+) + O2 <=> (S)-5-hydroxyisourate + NAD(+) + H2O  (generic compartment 1)
   Genes: hpxO;KPN78578_16330;KPN_01663
   Rhea 27329, 27330; KEGG R09514; MetaNetX MNXR112934

3. mnxr145113, EC 2.4.2.22, 2.4.2.7, 2.4.2.8
   GMP + diphosphate <=> 5-phospho-alpha-D-ribose 1-diphosphate + guanine  (generic compartment 1)
   Genes: gpt;KPN78578_02420;KPN_00250
   Rhea 25424, 25425; KEGG R01229; MetaNetX MNXR145113

4. mnxr190488, EC 2.7.1.25
   adenosine 5'-phosphosulfate + ATP <=> 3'-phosphoadenylyl sulfate + H(+) + ADP  (generic compartment 1)
   Genes: cysC;KPN78578_30520;KPN_03112
   Rhea 24152, 24153; KEGG R00509; MetaNetX MNXR190488

5. mnxr192576, EC 6.3.2.6
   (2S)-2-[5-amino-1-(5-phospho-beta-D-ribosyl)imidazole-4-carboxamido]succinate + 2 H(+) + ADP + phosphate <=> L-aspartate + ATP + 5-amino-1-(5-phospho-D-ribosyl)imidazole-4-carboxylate  (generic compartment 1)
   Genes: purC;KPN78578_27590;KPN_02810
   Rhea 22628, 22629; KEGG R04591; MetaNetX MNXR192576

Subsystem: Purine metabolism